Transport in Clostridium sp. CAG:302
Subsystem of 1262793.0 (lanl/friendlyNets), a genome-scale metabolic model of Clostridium sp. CAG:302. It holds 71 reactions and 8 genes.
The model file names no subsystems; reactions are grouped by the subsystem or pathway that their identifiers have in BiGG, VMH, KEGG or MetaCyc, so a group may be only a fragment of its pathway.

- ATP [cytosol] + Pb [cytosol] + H2O [cytosol] => ADP [cytosol] + Pb [extracellular space] + Phosphate [cytosol] + H+ [cytosol]. Lead (Pb+2) ABC transporter, encoded by CDB91797.1 or CDB91245.1 or CDB92070.1 or CDB91765.1.
- L-alanylglycine [extracellular space] + H2O [cytosol] + ATP [cytosol] => L-alanylglycine [cytosol] + ADP [cytosol] + Phosphate [cytosol] + H+ [cytosol]. oligopeptide-transporting ATPase (EC 3.6.3.23, 3.A.1.5.-), encoded by CDB92591.1.
- ala-L-Thr-L [extracellular space] + H2O [cytosol] + ATP [cytosol] => ala-L-Thr-L [cytosol] + ADP [cytosol] + Phosphate [cytosol] + H+ [cytosol]. Dipeptide transport via ABC system (ala-thr) (EC 3.A.1.5.-), encoded by CDB92591.1.
- ala-L-glu-L [extracellular space] + H2O [cytosol] + ATP [cytosol] => ala-L-glu-L [cytosol] + ADP [cytosol] + Phosphate [cytosol] + H+ [cytosol]. Dipeptide transport via ABC system (ala-glu) (EC 3.A.1.5.-), encoded by CDB92591.1.
- Cd2+ [cytosol] + H2O [cytosol] + ATP [cytosol] => Cd2+ [extracellular space] + ADP [cytosol] + Phosphate [cytosol] + H+ [cytosol]. Cadmium-translocating P-type ATPase (EC 3.6.3.3, 3.6.3.46, 3.A.3.-.-), encoded by CDB91797.1 or CDB91245.1 or CDB92070.1 or CDB91765.1.
- Cys-Gly [extracellular space] + H2O [cytosol] + ATP [cytosol] => Cys-Gly [cytosol] + ADP [cytosol] + Phosphate [cytosol] + H+ [cytosol]. oligopeptide-transporting ATPase (EC 3.6.3.23, 3.A.1.5.-), encoded by CDB92591.1.
- Gly-Met [extracellular space] + H2O [cytosol] + ATP [cytosol] => Gly-Met [cytosol] + ADP [cytosol] + Phosphate [cytosol] + H+ [cytosol]. oligopeptide-transporting ATPase (EC 3.6.3.23, 3.A.1.5.-), encoded by CDB92591.1.
- Phosphate [extracellular space] + H2O [cytosol] + ATP [cytosol] => ADP [cytosol] + 2 Phosphate [cytosol] + H+ [cytosol]. phosphate-transporting ATPase (EC 3.6.3.27, 3.A.1.7.-, 7.3.2.1), encoded by CDB92204.1.
- ala-L-asp-L [extracellular space] + H2O [cytosol] + ATP [cytosol] => ala-L-asp-L [cytosol] + ADP [cytosol] + Phosphate [cytosol] + H+ [cytosol]. oligopeptide-transporting ATPase (EC 3.6.3.23, 3.A.1.5.-), encoded by CDB92591.1.
- Gly-Phe [extracellular space] + H2O [cytosol] + ATP [cytosol] => ADP [cytosol] + Phosphate [cytosol] + H+ [cytosol] + Gly-Phe [cytosol]. Gly-Phe ABC transporters (EC 3.A.1.5.-), encoded by CDB92591.1.
- Gly-Cys [extracellular space] + H2O [cytosol] + ATP [cytosol] => ADP [cytosol] + Phosphate [cytosol] + H+ [cytosol] + Gly-Cys [cytosol]. Gly-Cys ABC transporters (EC 3.A.1.5.-), encoded by CDB92591.1.
- Gly-Gln [extracellular space] + H2O [cytosol] + ATP [cytosol] => ADP [cytosol] + Phosphate [cytosol] + H+ [cytosol] + Gly-Gln [cytosol]. oligopeptide-transporting ATPase (EC 3.6.3.23, 3.A.1.5.-), encoded by CDB92591.1.
- Gly-Tyr [extracellular space] + H2O [cytosol] + ATP [cytosol] => ADP [cytosol] + Phosphate [cytosol] + H+ [cytosol] + Gly-Tyr [cytosol]. Gly-Try ABC transporters (EC 3.A.1.5.-), encoded by CDB92591.1.
- Hg2+ [cytosol] + H2O [cytosol] + ATP [cytosol] => Hg2+ [extracellular space] + ADP [cytosol] + Phosphate [cytosol] + H+ [cytosol]. Mercury (Hg+2) ABC transporter (periplasm), encoded by CDB91797.1 or CDB91245.1 or CDB92070.1 or CDB91765.1.
- Ala-Leu [extracellular space] + H2O [cytosol] + ATP [cytosol] => ADP [cytosol] + Phosphate [cytosol] + H+ [cytosol] + Ala-Leu [cytosol]. oligopeptide-transporting ATPase (EC 3.6.3.23, 3.A.1.5.-), encoded by CDB92591.1.
- gly-asp-L [extracellular space] + H2O [cytosol] + ATP [cytosol] => ADP [cytosol] + Phosphate [cytosol] + H+ [cytosol] + gly-asp-L [cytosol]. oligopeptide-transporting ATPase (EC 3.6.3.23), encoded by CDB92591.1.
- gly-pro-L [extracellular space] + H2O [cytosol] + ATP [cytosol] => ADP [cytosol] + Phosphate [cytosol] + H+ [cytosol] + gly-pro-L [cytosol]. Dipeptide transport via ABC system (gly-pro-L) (EC 3.A.1.5.-), encoded by CDB92591.1.
- Gly-Leu [extracellular space] + H2O [cytosol] + ATP [cytosol] => ADP [cytosol] + Phosphate [cytosol] + H+ [cytosol] + Gly-Leu [cytosol]. Gly-Leu ABC transporters (EC 3.A.1.5.-), encoded by CDB92591.1.
- BIOT [extracellular space] + H2O [cytosol] + ATP [cytosol] => BIOT [cytosol] + ADP [cytosol] + Phosphate [cytosol] + H+ [cytosol]. Biotin ABC transporter, encoded by CDB91966.1.
- gly-glu-L [extracellular space] + H2O [cytosol] + ATP [cytosol] => ADP [cytosol] + Phosphate [cytosol] + H+ [cytosol] + gly-glu-L [cytosol]. Dipeptide transport via ABC system (gly-glu), encoded by CDB92591.1.
- Ala-Gln [extracellular space] + H2O [cytosol] + ATP [cytosol] => ADP [cytosol] + Phosphate [cytosol] + H+ [cytosol] + Ala-Gln [cytosol]. oligopeptide-transporting ATPase (EC 3.6.3.23, 3.A.1.5.-), encoded by CDB92591.1.
- met-L-ala-L [extracellular space] + H2O [cytosol] + ATP [cytosol] => ADP [cytosol] + Phosphate [cytosol] + H+ [cytosol] + met-L-ala-L [cytosol]. Dipeptide transport via ABC system (met-ala) (EC 3.A.1.5.-), encoded by CDB92591.1.
- gly-asn-L [extracellular space] + H2O [cytosol] + ATP [cytosol] => gly-asn-L [cytosol] + ADP [cytosol] + Phosphate [cytosol] + H+ [cytosol]. Dipeptide transport via ABC system (gly-asn) (EC 3.A.1.5.-), encoded by CDB92591.1.
- Ala-His [extracellular space] + H2O [cytosol] + ATP [cytosol] => ADP [cytosol] + Phosphate [cytosol] + H+ [cytosol] + Ala-His [cytosol]. oligopeptide-transporting ATPase (EC 3.6.3.23, 3.A.1.5.-), encoded by CDB92591.1.
- H2O [cytosol] => H2O [extracellular space]. H2Ot5, no gene assigned.
- Mg [extracellular space] + H2O [cytosol] + ATP [cytosol] => Mg [cytosol] + ADP [cytosol] + Phosphate [cytosol] + H+ [cytosol]. Mg2+-importing ATPase (EC 3.6.3.2, 7.2.2.m), no gene assigned.
- fe3 [extracellular space] + H2O [cytosol] + ATP [cytosol] => fe3 [cytosol] + ADP [cytosol] + Phosphate [cytosol] + H+ [cytosol]. ATP phosphohydrolase (ferric-ion-transporting) (EC 3.6.3.30, 7.2.2.e), no gene assigned.
- CO2 [extracellular space] <=> CO2 [cytosol]. CO2 transporter via diffusion, no gene assigned.
- Nitrite [cytosol] + H+ [cytosol] => H+ [extracellular space] + Nitrite [extracellular space]. nitrite transport in via proton symport, reversible, no gene assigned.
- H+ [extracellular space] + 4-Hydroxybenzoate [extracellular space] => 4-Hydroxybenzoate [cytosol] + H+ [cytosol]. 4-Hydroxybenzoate transport via proton symport, no gene assigned.
- AMP [extracellular space] + H+ [extracellular space] => AMP [cytosol] + H+ [cytosol]. AMP transport in/out via proton symport, no gene assigned.
- CoA [extracellular space] => CoA [cytosol]. CoA transporter, no gene assigned.
- H+ [extracellular space] + Glycogen [extracellular space] => Glycogen [cytosol] + H+ [cytosol]. Glycogen transport via proton symport, no gene assigned.
- Ca2+ [extracellular space] + H+ [cytosol] => Ca2+ [cytosol] + H+ [extracellular space]. calcium transport in/out via proton antiporter (EC 2.A.19.-.-), no gene assigned.
- GTP [extracellular space] => GTP [cytosol]. GTP transport via diffusion (extracellular to periplasm), no gene assigned.
- Zn2+ [extracellular space] + H+ [cytosol] => Zn2+ [cytosol] + H+ [extracellular space]. zinc (Zn+2) transport out via proton antiport (periplasm), no gene assigned.
- H+ [extracellular space] + Thiamine phosphate [extracellular space] => Thiamine phosphate [cytosol] + H+ [cytosol]. Trimetaphosphate transport in via proton symport, no gene assigned.
- 7-8-Diaminononanoate [cytosol] + H+ [cytosol] => H+ [extracellular space] + 7-8-Diaminononanoate [extracellular space]. Transport of 7,8-diaminononanoate, extracellular, no gene assigned.
- S-Adenosyl-L-methionine [extracellular space] + H+ [extracellular space] => S-Adenosyl-L-methionine [cytosol] + H+ [cytosol]. S-adenosylmethionine permease SAM3, no gene assigned.
- H+ [extracellular space] + L-Isoleucine [extracellular space] => H+ [cytosol] + L-Isoleucine [cytosol]. Branched chain amino acid:H+ symporter (Isoleucine), no gene assigned.
- TTP [extracellular space] => TTP [cytosol]. dTTP reversible uniport, no gene assigned.
- H+ [extracellular space] + Riboflavin [extracellular space] => H+ [cytosol] + Riboflavin [cytosol]. riboflavin transport in via proton symport, no gene assigned.
- H2O [cytosol] + ATP [cytosol] + Heme [extracellular space] => ADP [cytosol] + Phosphate [cytosol] + Heme [cytosol] + H+ [cytosol]. Heme transport via ABC system, no gene assigned.
- CMP [extracellular space] + H+ [extracellular space] => CMP [cytosol] + H+ [cytosol]. CMP transport in/out via proton symport, no gene assigned.
- L-Lysine [extracellular space] + H+ [extracellular space] => L-Lysine [cytosol] + H+ [cytosol]. L-lysine transport in via proton symport (periplasm), no gene assigned.
- H+ [extracellular space] + Chorismate [extracellular space] => Chorismate [cytosol] + H+ [cytosol]. chorismate transport in/out via proton symport, no gene assigned.
- L-Tryptophan [extracellular space] + H+ [extracellular space] => L-Tryptophan [cytosol] + H+ [cytosol]. L-tryptophan transport in via proton symport (EC 2.A.3.1.-), no gene assigned.
- NADP [extracellular space] => NADP [cytosol]. NADP transporter, no gene assigned.
- H+ [extracellular space] + BET [extracellular space] => H+ [cytosol] + BET [cytosol]. Glycine betaine transport via proton symport, reversible (EC 2.A.1.6.-), no gene assigned.
- Mn2+ [extracellular space] + H+ [extracellular space] => Mn2+ [cytosol] + H+ [cytosol]. manganese transport in via proton symport (EC 2.A.55.-.-), no gene assigned.
- Co2+ [extracellular space] => Co2+ [cytosol]. cobalt (Co+2) transport via diffusion (extracellular to periplasm), no gene assigned.
- H+ [extracellular space] + 8-Amino-7-oxononanoate [extracellular space] => H+ [cytosol] + 8-Amino-7-oxononanoate [cytosol]. Transport of 8-amino-7-oxononanoate, extracellular, no gene assigned.
- dATP [extracellular space] => dATP [cytosol]. Dinucleoside transport (dATP), no gene assigned.
- H2O [cytosol] + ATP [cytosol] + meso-2,6-Diaminopimelate [extracellular space] => ADP [cytosol] + Phosphate [cytosol] + H+ [cytosol] + meso-2,6-Diaminopimelate [cytosol]. M-diaminopimelic acid ABC transport (periplasm) (EC 7.4.2.-), no gene assigned.
- H+ [cytosol] + K+ [extracellular space] => H+ [extracellular space] + K+ [cytosol]. potassium transport out via proton antiport (EC 2.A.37.-.-), no gene assigned.
- H+ [extracellular space] + L-Valine [extracellular space] => H+ [cytosol] + L-Valine [cytosol]. L-valine transport in via proton symport, no gene assigned.
- H+ [extracellular space] + Folate [extracellular space] => H+ [cytosol] + Folate [cytosol]. folate transport via proton simport, no gene assigned.
- 1,2-Diacyl-sn-glycerol dioctadecanoyl [extracellular space] => 1,2-Diacyl-sn-glycerol dioctadecanoyl [cytosol]. 1,2 diacylglycerol transport via flipping (periplasm to cytoplasm, n-C18:0), no gene assigned.
- H2O [cytosol] + ATP [cytosol] + GSH [extracellular space] => ADP [cytosol] + Phosphate [cytosol] + GSH [cytosol] + H+ [cytosol]. Reduced glutathione via ABC system (periplasm) (EC 7.4.2.i), no gene assigned.
- H2O [cytosol] + ATP [cytosol] + Ciliatine [extracellular space] => Ciliatine [cytosol] + ADP [cytosol] + Phosphate [cytosol] + H+ [cytosol]. 2-Aminoethylphosphonate transport via ABC system, no gene assigned.
- H2O [cytosol] + ATP [cytosol] + Ala-Ala [extracellular space] => ADP [cytosol] + Phosphate [cytosol] + H+ [cytosol] + Ala-Ala [cytosol]. D-alanyl-D-alanine (DalaDala) transport via ABC system (periplasm) (EC 3.6.3.23), no gene assigned.
- H+ [cytosol] + 2 Cl- [extracellular space] => H+ [extracellular space] + 2 Cl- [cytosol]. Chloride/proton antiport, no gene assigned.
- 2 H+ [cytosol] + Mg [extracellular space] => 2 H+ [extracellular space] + Mg [cytosol]. magnesium (Mg+2) transport in/out via proton antiport (periplasm), no gene assigned.
- H+ [cytosol] + fe3 [extracellular space] => H+ [extracellular space] + fe3 [cytosol]. TRANS-RXNBWI-115525, no gene assigned.
- H+ [extracellular space] + Fe2+ [extracellular space] => H+ [cytosol] + Fe2+ [cytosol]. Transport of Fe2+, no gene assigned.
- Cu2+ [extracellular space] + H2O [cytosol] + ATP [cytosol] => Cu2+ [cytosol] + ADP [cytosol] + Phosphate [cytosol] + H+ [cytosol]. Copper transport via ABC system, encoded by CDB91797.1 or CDB91245.1 or CDB92070.1 or CDB91765.1.
- H2O [cytosol] + ATP [cytosol] + Cu2+ [cytosol] => ADP [cytosol] + Phosphate [cytosol] + Cu2+ [extracellular space] + H+ [cytosol]. Copper-transporting ATPase (EC 3.6.3.-, 3.6.3.4, 3.A.3.-.-), encoded by CDB91797.1 or CDB91245.1 or CDB92070.1 or CDB91765.1.
- L-Arginine [extracellular space] + Ornithine [cytosol] <=> L-Arginine [cytosol] + Ornithine [extracellular space]. arginine/ornithine antiporter (periplasm), encoded by CDB92472.1.
- Ornithine [extracellular space] => Ornithine [cytosol]. ornithine transport via diffusion (extracellular to periplasm), no gene assigned.
- cytochrome-aa-red [cytosol] + 0.5 O2 [cytosol] + 4 H+ [cytosol] => cytochrome-aa-ox [cytosol] + H2O [cytosol] + 2 H+ [extracellular space]. cytochrome-aa oxidase (2 protons translocated), no gene assigned.
- Menaquinol 8 [cytosol] + cytochrome-aa-ox [cytosol] => 2 H+ [extracellular space] + Menaquinone 8 [cytosol] + cytochrome-aa-red [cytosol]. cytochrome-aa reductase (menaquinol: 2 protons), no gene assigned.

Genes: CDB91797.1, CDB91245.1, CDB92070.1, CDB91765.1, CDB92591.1, CDB92472.1, CDB92204.1, CDB91966.1